EMBL GEMs Neisseria shayeganii 871: 4 hydroxyphenylacetate catabolism
Organism: Neisseria shayeganii 871
6 reactions and 5 genes.
The model file names no subsystems; reactions are grouped by the subsystem or pathway that their identifiers have in BiGG, VMH, KEGG or MetaCyc, so a group may be only a fragment of its pathway.

1. 4 hydroxyphenylacetate 3 monooxygenase FADH2 (4HOXPACMOF), EC 1.14.14.9
   Flavin adenine dinucleotide reduced + O2 + 4-Hydroxyphenylacetate => Flavin adenine dinucleotide oxidized + H2O + 3-4-Dihydroxyphenylacetate  (cytosol)
   Genes: WP_040660566.1

2. 3 4 dihydroxyphenylacetate 2 3 dioxygenase (DHPDO), EC 1.13.11.15
   O2 + 3-4-Dihydroxyphenylacetate => H+ + 2-Hydroxy-5-carboxymethylmuconate-Semialdehyde  (cytosol)

3. 4 hydroxyphenylacetate 3 monooxygenase nadh (HPA3MO), EC 1.14.14.9
   H+ + Nicotinamide adenine dinucleotide - reduced + O2 + 4-Hydroxyphenylacetate => H2O + Nicotinamide adenine dinucleotide + 3-4-Dihydroxyphenylacetate  (cytosol)
   Genes: WP_009120107.1 or WP_040660566.1

4. 5 carboxy 2 oxohept 3 enedioate decarboxylation (OPTCCL)
   H+ + 5-Carboxy-2-oxohept-3-enedioate => CO2 + 2-Hydroxyhepta-2-4-dienedioate  (cytosol)
   Genes: WP_009117831.1

5. 2hh24dd hydratase (2HH24DDH)
   H2O + 2-Hydroxyhepta-2-4-dienedioate => 4-Hydroxy-2-ketopimelate  (cytosol)
   Genes: WP_009119170.1

6. 4h2kpi Lyase (4H2KPILY), EC 4.1.2.52
   4-Hydroxy-2-ketopimelate => Pyruvate + Succinic semialdehyde  (cytosol)
   Genes: WP_040660293.1

Genes: WP_009119170.1, WP_040660293.1, WP_040660566.1, WP_009120107.1, WP_009117831.1